SRR9220717.asm1 (Gibbons-Lab/2021_microbiome_course_data): Phosphate and sulfur
Organism: an organism or community that the file does not name
8 reactions and 3 genes.
The model file names no subsystems; reactions are grouped by the subsystem or pathway that their identifiers have in BiGG, VMH, KEGG or MetaCyc, so a group may be only a fragment of its pathway.

1. FMN dependent monooxygenase  ethanesulfonate (FDMO1)
   Ethanesulfonate + Flavin mononucleotide reduced C17H21N4O9P + O2 => Acetaldehyde + FMN C17H19N4O9P + H2O + H+ + Sulfite  (cytosol)
   Genes: k141_142_125

2. Sulfite reductase  NADPH2 (SULR_1), EC 1.8.1.2
   3 H2O + Hydrogen sulfide + 3 NADP+ <=> 5 H+ + 3 NADPH + Sulfite  (cytosol)
   Genes: k141_141_234 or k141_141_235

3. FMN dependent monooxygenase  butanesulfonate (FDMO2_1)
   Butanesulfonate + Flavin mononucleotide reduced C17H21N4O9P + O2 => Butanal + FMN C17H19N4O9P + H2O + H+ + Sulfite  (cytosol)
   Genes: k141_142_125

4. FMN dependent monooxygenase  hexanesulfonate (FDMO3_1)
   Flavin mononucleotide reduced C17H21N4O9P + Hexanesulfonate + O2 => FMN C17H19N4O9P + H2O + H+ + Hexanal + Sulfite  (cytosol)
   Genes: k141_142_125

5. FMN dependent monooxygenase  taurine (FDMO4_1)
   Flavin mononucleotide reduced C17H21N4O9P + O2 + Taurine => Aminoacetaldehyde C2H5NO + FMN C17H19N4O9P + H2O + H+ + Sulfite  (cytosol)
   Genes: k141_142_125

6. FMN dependent monooxygenase  sulfoacetate (FDMO5_1)
   Flavin mononucleotide reduced C17H21N4O9P + O2 + Sulfoacetate => FMN C17H19N4O9P + Glyoxylate + H2O + H+ + Sulfite  (cytosol)
   Genes: k141_142_125

7. FMN dependent monooxygenase  isethionate (FDMO6_1)
   Flavin mononucleotide reduced C17H21N4O9P + Isethionate + O2 => FMN C17H19N4O9P + Glycolaldehyde + H2O + H+ + Sulfite  (cytosol)
   Genes: k141_142_125

8. FmnRD dependent monooxygenase  methanesulfonate (FDMO_1)
   Flavin mononucleotide reduced C17H21N4O9P + Methanesulfonate + O2 => Formaldehyde + FMN C17H19N4O9P + H2O + H+ + Sulfite  (cytosol)
   Genes: k141_142_125